Fructose and mannose metabolism - Streptococcus pyogenes MGAS6180 (serotype M28)
KEGG pathway spb00051
Organism: Streptococcus pyogenes MGAS6180 (serotype M28) (Prokaryotes > Bacteria > Bacilli > Streptococcus)
Projected from a reference pathway through KEGG orthologs, so not all of it need apply to this organism.
Class: Metabolism > Carbohydrate metabolism

Reactions
- D-Fructose 6-phosphate <=> D-Mannose 6-phosphate. D-Mannose 6-phosphate <=> D-Fructose 6-phosphate (R00772, EC 5.3.1.8). Catalysed by mannose-6-phosphate isomerase: pmi (M28_Spy1525).
- D-Fructose => D-Fructose 6-phosphate. ATP + D-Fructose <=> ADP + D-Fructose 6-phosphate (R00760, EC 2.7.1.4). Catalysed by fructokinase: scrK (M28_Spy1526).
- D-Fructose 6-phosphate => D-Fructose 1,6-bisphosphate. ATP + D-Fructose 6-phosphate <=> ADP + D-Fructose 1,6-bisphosphate (R00756, EC 2.7.1.11). Catalysed by 6-phosphofructokinase 1: pfk (M28_Spy0961).
- D-Fructose 1,6-bisphosphate <=> D-Glyceraldehyde 3-phosphate. D-Fructose 1,6-bisphosphate <=> Glycerone phosphate + D-Glyceraldehyde 3-phosphate (R01068, EC 4.1.2.13). Catalysed by fructose-bisphosphate aldolase, class II: fba (M28_Spy1597).
- D-Glyceraldehyde 3-phosphate <=> Glycerone phosphate (R01015, EC 5.3.1.1). Catalysed by triosephosphate isomerase (TIM): tpi (M28_Spy0488).
- D-Fructose 1-phosphate <=> Glycerone phosphate + D-Glyceraldehyde (R02568, EC 4.1.2.13). Catalysed by fructose-bisphosphate aldolase, class II: fba.
- D-Fructose 1-phosphate => D-Fructose 1,6-bisphosphate. ATP + D-Fructose 1-phosphate <=> ADP + D-Fructose 1,6-bisphosphate (R13203, EC 2.7.1.56). Catalysed by 1-phosphofructokinase: fruB (M28_Spy0642).
- D-Fructose => D-Fructose 1-phosphate. Protein N(pi)-phospho-L-histidine + D-Fructose <=> Protein histidine + D-Fructose 1-phosphate (R03232, EC 2.7.1.202). Catalysed by fructose PTS system EIIA component: fruA (M28_Spy0643).
- D-Mannose => D-Mannose 6-phosphate. Protein N(pi)-phospho-L-histidine + D-Mannose <=> Protein histidine + D-Mannose 6-phosphate (R02630, EC 2.7.1.191). Catalysed by mannose PTS system EIIA component: M28_Spy0757, manL (M28_Spy1468); mannose PTS system EIIC component: manM (M28_Spy1469); mannose PTS system EIID component: ptsD (M28_Spy0760), manN (M28_Spy1470).
